EMBL GEMs Lactobacillus rapi DSM 19907 JCM 15042: Folate Metabolism
Organism: Lactobacillus rapi DSM 19907 JCM 15042
10 reactions and 6 genes.
The model file names no subsystems; reactions are grouped by the subsystem or pathway that their identifiers have in BiGG, VMH, KEGG or MetaCyc, so a group may be only a fragment of its pathway.

- 7,8-Dihydrofolate + NADP+ ⇌ NADPH + Folate in the cytosol. Dihydrofolate reductase, encoded by WP_054746622.1.
- ATP + Formate + 5,6,7,8-Tetrahydrofolate → 10-Formyltetrahydrofolate + ADP + Phosphate in the cytosol. Formate-tetrahydrofolate ligase (EC 6.3.4.3), encoded by WP_054746665.1 or WP_056982742.1.
- H2O + 5,10-Methenyltetrahydrofolate ⇌ 10-Formyltetrahydrofolate + H+ in the cytosol. Methenyltetrahydrofolate cyclohydrolase (EC 3.5.4.9), encoded by WP_054746665.1 or WP_056982742.1.
- Glycolaldehyde + H2O + NAD+ → Glycolate + 2 H+ + NADH in the cytosol. Glycolaldehyde dehydrogenase (EC 1.2.1.21), no gene assigned.
- 5,10-Methylenetetrahydrofolate + NADP+ ⇌ 5,10-Methenyltetrahydrofolate + NADPH in the cytosol. Methylenetetrahydrofolate dehydrogenase (NADP) (EC 1.5.1.5), encoded by WP_054746665.1.
- H2O + 5,10-Methenyltetrahydrofolate → 5-Formyltetrahydrofolate + H+ in the cytosol. Tetrahydrofolate aminomethyltransferase (EC 2.1.2.10), encoded by WP_054746526.1.
- 5-Formyltetrahydrofolate + H+ → H2O + 5,10-Methenyltetrahydrofolate in the cytosol. Aminomethyltransferase (EC 2.1.2.10), encoded by WP_056982660.1.
- 5-Formyltetrahydrofolate + ATP → ADP + 5,10-Methenyltetrahydrofolate + Phosphate in the cytosol. 5 formethyltetrahydrofolate cyclo ligase (EC 6.3.3.2), encoded by WP_056982660.1.
- 5,10-Methylenetetrahydrofolate + NAD+ → 5,10-Methenyltetrahydrofolate + NADH in the cytosol. Methylenetetrahydrofolate dehydrogenase  NAD (EC 1.5.1.15), encoded by WP_054746665.1.
- 2 H+ + 5,10-Methylenetetrahydrofolate + NADPH → 5-Methyltetrahydrofolate + NADP+ in the cytosol. 5 10 methylenetetrahydrofolatereductase  NADPH (EC 1.5.1.20), encoded by WP_056981809.1.